# Cardiolipin Biosynthesis CL(13:0/15:0/a-15:0/a-17:0) (SMP0226034)

Organism: Homo sapiens
Category: Metabolite Pathway / Metabolic

## Summary
Cardiolipin (CL) is an important component of the inner mitochondrial membrane where it constitutes about 20% of the total lipid composition. It is essential for the optimal function of numerous enzymes that are involved in mitochondrial energy metabolism (Wikipedia). Cardiolipin biosynthesis occurs mainly in the mitochondria, but there also exists an alternative synthesis route for CDP-diacylglycerol that takes place in the endoplasmic reticulum. This second route may supplement this pathway. All membrane-localized enzymes are coloured dark green in the image. First, dihydroxyacetone phosphate (or glycerone phosphate) from glycolysis is used by the cytosolic enzyme glycerol-3-phosphate dehydrogenase [NAD(+)] to synthesize sn-glycerol 3-phosphate. Second, the mitochondrial outer membrane enzyme glycerol-3-phosphate acyltransferase esterifies an acyl-group to the sn-1 position of sn-glycerol 3-phosphate to form 1-acyl-sn-glycerol 3-phosphate (lysophosphatidic acid or LPA). Third, the enzyme 1-acyl-sn-glycerol-3-phosphate acyltransferase converts LPA into phosphatidic acid (PA or 1,2-diacyl-sn-glycerol 3-phosphate) by esterifying an acyl-group to the sn-2 position of the glycerol backbone. PA is then transferred to the inner mitochondrial membrane to continue cardiolipin synthesis. Fourth, magnesium-dependent phosphatidate cytidylyltransferase catalyzes the conversion of PA into CDP-diacylglycerol. Fifth, CDP-diacylglycerol--glycerol-3-phosphate 3-phosphatidyltransferase synthesizes phosphatidylglycerophosphate (PGP). Sixth, phosphatidylglycerophosphatase and protein-tyrosine phosphatase dephosphorylates PGP to form phosphatidylglycerol (PG). Last, cardiolipin synthase catalyzes the synthesis of cardiolipin by transferring a phosphatidyl group from a second CDP-diacylglycerol to PG. It requires a divalent metal cation cofactor.

## Reactions among these elements
1. Dihydroxyacetone phosphate + NADH => Glycerol 3-phosphate + NAD; catalysed by Glycerol-3-phosphate dehydrogenase [NAD(+)], cytoplasmic (GPD1)

## Proteins
Glycerol-3-phosphate dehydrogenase [NAD(+)], cytoplasmic (GPD1, P21695); 1-Acyl-sn-glycerol-3-phosphate acyltransferase epsilon (AGPAT5, Q9NUQ2); Phosphatidate cytidylyltransferase 2 (CDS2, O95674); CDP-diacylglycerol--glycerol-3-phosphate 3-phosphatidyltransferase, mitochondrial (PGS1, Q32NB8); Phosphatidylglycerophosphatase and protein-tyrosine phosphatase 1 (PTPMT1, Q8WUK0); Cardiolipin synthase (CRLS1, Q9UJA2); Glycerol-3-phosphate acyltransferase

## Genes in the diagram
GPAM

## Metabolites
CDP-DG(a-15:0/a-17:0); Coenzyme A; Cytidine monophosphate; Cytidine triphosphate; Dihydroxyacetone phosphate; Glycerol 3-phosphate; Hydrogen Ion; NAD; NADH; Pentadecanoyl-CoA; PG(16:0/16:0); Phosphate; Pyrophosphate; Tridecanoyl-CoA; Water

## References
PMID 16678169, PMID 21173190, PMID 22409430, PMID 18238778, PMID 16460752, PMID 24549054, PMID 7772607, PMID 14702039, PMID 17974005